One subsystem of C_beijerinckii_13821 (DriesClose/Validation-PaRMMoSaHN), a genome-scale metabolic model of an organism or community that the file does not name: 10 reactions and 11 genes.

- H2O + 2 ATP + L-Glutamine + H2CO3 => Phosphate + 2 H+ + 2 ADP + L-Glutamate + Carbamoylphosphate in the cytosol. hydrogen-carbonate:L-glutamine amido-ligase (ADP-forming, carbamate-phosphorylating) (EC 6.3.5.5, 2.7.2.9), encoded by EGBHEG_23000 and EGBHEG_23005. KEGG R00575; MetaNetX MNXR96485.
- L-Glutamate + Acetyl-CoA => H+ + CoA + N-Acetyl-L-glutamate in the cytosol. Acetyl-CoA:L-glutamate N-acetyltransferase (EC 2.3.1.1), encoded by EGBHEG_08770. KEGG R00259; MetaNetX MNXR95259.
- ATP + N-Acetyl-L-glutamate <=> ADP + n-acetylglutamyl-phosphate in the cytosol. ATP:N-acetyl-L-glutamate 5-phosphotransferase (EC 2.7.2.8), encoded by EGBHEG_08765. KEGG R02649; MetaNetX MNXR95256.
- Phosphate + NADP + 2-Acetamido-5-oxopentanoate <=> H+ + NADPH + n-acetylglutamyl-phosphate in the cytosol. N-acetyl-L-glutamate-5-semialdehyde:NADP+ 5-oxidoreductase (phosphrylating) (EC 1.2.1.38), encoded by EGBHEG_08775. KEGG R03443; MetaNetX MNXR95530.
- L-Glutamate + N-Acetylornithine => N-Acetyl-L-glutamate + Ornithine in the cytosol. N2-Acetyl-L-ornithine:L-glutamate N-acetyltransferase (EC 2.3.1.35), encoded by EGBHEG_08770. KEGG R02282; MetaNetX MNXR102221.
- Carbamoylphosphate + Ornithine => Phosphate + H+ + Citrulline in the cytosol. Carbamoyl-phosphate:L-ornithine carbamoyltransferase (EC 2.1.3.3), encoded by EGBHEG_03405 or EGBHEG_08755. KEGG R01398; MetaNetX MNXR102137.
- ATP + L-Aspartate + Citrulline => PPi + 2 H+ + AMP + L-Argininosuccinate in the cytosol. L-Citrulline:L-aspartate ligase (AMP-forming) (EC 6.3.4.5), encoded by EGBHEG_08785. MetaNetX MNXR95949.
- L-Argininosuccinate <=> Fumarate + L-Arginine in the cytosol. 2-(Nomega-L-arginino)succinate arginine-lyase (fumarate-forming) (EC 4.3.2.1), encoded by EGBHEG_08780. MetaNetX MNXR95948.
- 2-Oxoglutarate + N-Acetylornithine <=> L-Glutamate + 2-Acetamido-5-oxopentanoate in the cytosol. N2-Acetyl-L-ornithine:2-oxoglutarate aminotransferase (EC 2.6.1.11, 2.6.1.69), encoded by EGBHEG_00955 or EGBHEG_08760. KEGG R02283; MetaNetX MNXR95388.
- NH3 + 2 ATP + H2CO3 => Phosphate + 2 H+ + 2 ADP + Carbamoylphosphate in the cytosol. rxn07456 (EC 6.3.5.5, 2.7.2.9), encoded by EGBHEG_23000 and EGBHEG_23005. KEGG R07641; MetaNetX MNXR96486.

Subsystem: L-arginine biosynthesis II (acetyl cycle)